Pathway: Nicotinate and nicotinamide metabolism - Limnohabitans sp. TEGF004
KEGG pathway limt00760
Organism: Limnohabitans sp. TEGF004 (Prokaryotes > Bacteria > Betaproteobacteria > Limnohabitans)
The steps and any description are KEGG's general ones. This genome's genes are matched to them by orthology.
Only part of this genome's gene assignments is listed here.
Class: Metabolism > Metabolism of cofactors and vitamins

## Reactions
* Nicotinate D-ribonucleotide <=> Deamino-NAD+. ATP + Nicotinate D-ribonucleotide <=> Diphosphate + Deamino-NAD+ (R03005, EC 2.7.7.18). Catalysed by nicotinate-nucleotide adenylyltransferase: nadD (LTEGF4_12880).
* Deamino-NAD+ => NAD+. ATP + Deamino-NAD+ + L-Glutamine + H2O <=> AMP + Diphosphate + NAD+ + L-Glutamate (R00257, EC 6.3.5.1). Catalysed by NAD+ synthase (glutamine-hydrolysing): nadE (LTEGF4_13560).
* Succinate semialdehyde => Succinate. Succinate semialdehyde + NAD+ + H2O <=> Succinate + NADH + H+ (R00713, EC 1.2.1.16). Catalysed by succinate-semialdehyde dehydrogenase / glutarate-semialdehyde dehydrogenase: gabG (LTEGF4_08100), blcA (LTEGF4_16210).
* Succinate semialdehyde => Succinate. Succinate semialdehyde + NADP+ + H2O <=> Succinate + NADPH + H+ (R00714, EC 1.2.1.16, 1.2.1.79). Catalysed by succinate-semialdehyde dehydrogenase / glutarate-semialdehyde dehydrogenase: gabG, blcA.
* Nicotinate D-ribonucleotide <=> Nicotinate. Nicotinate D-ribonucleotide + Diphosphate + ADP + Orthophosphate <=> Nicotinate + 5-Phospho-alpha-D-ribose 1-diphosphate + ATP + H2O + H+ (R01724, EC 6.3.4.21). Catalysed by nicotinate phosphoribosyltransferase: pncB (LTEGF4_09890).
* Nicotinate D-ribonucleotide => Nicotinate D-ribonucleoside. Nicotinate D-ribonucleotide + H2O <=> Nicotinate D-ribonucleoside + Orthophosphate (R03346, EC 3.1.3.5). Catalysed by 5'/3'-nucleotidase: surE (LTEGF4_08590).
* Nicotinamide D-ribonucleotide <=> NAD+. ATP + Nicotinamide D-ribonucleotide <=> Diphosphate + NAD+ (R00137, EC 2.7.7.18). Catalysed by nicotinate-nucleotide adenylyltransferase: nadD.
* NAD+ => NADP+. ATP + NAD+ <=> ADP + NADP+ (R00104, EC 2.7.1.23). Catalysed by NAD+ kinase: nadK (LTEGF4_18810).
* NAD+ <=> NADP+. NADPH + NAD+ + H+ <=> NADP+ + NADH + H+ (R13176, EC 7.1.1.1). Catalysed by proton-translocating NAD(P)+ transhydrogenase subunit beta: pntB (LTEGF4_24140).
* Nicotinamide D-ribonucleotide => Nicotinamide-beta-riboside. Nicotinamide D-ribonucleotide + H2O <=> Nicotinamide-beta-riboside + Orthophosphate (R02323, EC 3.1.3.5). Catalysed by 5'/3'-nucleotidase: surE.
